Model Exported from COBRA Toolbox (SergioPachonDotor/Methanosarcina-acetivorans-model): Carbohydrate Metabolism
Organism: Methanosarcina acetivorans C2A
3 reactions and 3 genes.
The model file names no subsystems; reactions are grouped by the subsystem or pathway that their identifiers have in BiGG, VMH, KEGG or MetaCyc, so a group may be only a fragment of its pathway.

- Formaldehyde + D-Ribulose 5-phosphate <=> D-arabino-Hex-3-ulose 6-phosphate; in the cytoplasm. D-arabino-hex-3-ulose-6-phosphate formaldehyde-lyase (D-ribulose-5-phosphate-forming), encoded by MA_RS24045.
- D-arabino-Hex-3-ulose 6-phosphate; <=> D-Fructose 6-phosphate in the cytoplasm. D-arabino-hex-3-ulose-6-phosphate isomerase, encoded by hxlB.
- (S)-2-Acetolactate + H+ => (R)-Acetoin + CO2 in the cytoplasm. acetolactate decarboxylase (EC 4.1.1.5), encoded by MA_RS19510.

Genes: hxlB, MA_RS24045, MA_RS19510